One subsystem of 2702.95 (emmamglass/bacterialvaginosis_interactions), a genome-scale metabolic model of Gardnerella vaginalis: 5 reactions and 3 genes.
The model file names no subsystems; reactions are grouped by the subsystem or pathway that their identifiers have in BiGG, VMH, KEGG or MetaCyc, so a group may be only a fragment of its pathway.
Identifiers like erm:EYR00_04730 are KEGG genes, often of other species, which seem to stand in for this genome's matching genes.

1. 5-amino-6-(5-phosphoribitylamino)uracil phosphatase, EC 3.1.3.-, 3.1.3.104
   5-Amino-6--5-phosphoribitylaminouracil + H2O -> 4--1-D-Ribitylamino-5-aminouracil + Phosphate  (cytosol)
   Genes: erm:EYR00_04730

2. FAD nucleotidohydrolase, EC 3.6.1.18, 3.6.1.9
   FAD + H2O -> FMN + AMP + 2 H+  (cytosol)

3. Fmn Hydrolase, EC 3.1.3.-, 3.1.3.102, 3.1.3.2
   FMN + H2O -> Riboflavin + Phosphate + H+  (cytosol)
   Genes: erm:EYR00_04730

4. ATP:riboflavin 5'-phosphotransferase, EC 2.7.1.26
   ATP + Riboflavin <-> ADP + FMN  (cytosol)
   Genes: blo:BL1619 or sbr:SY1_23010

5. ATP:FMN adenylyltransferase, EC 2.7.7.2
   ATP + FMN -> FAD + PPi  (cytosol)
   Genes: blo:BL1619 or sbr:SY1_23010

Genes: erm:EYR00_04730, blo:BL1619, sbr:SY1_23010

Subsystem: Riboflavin metabolism